One subsystem of AGORA2 Streptococcus pneumoniae GA13430, a genome-scale metabolic model of Streptococcus pneumoniae GA13430, version 2.01: 4 reactions and 5 genes.

1. 4-Hydroxy-L-threonine synthase, EC 4.2.3.1
   H2O + O-Phospho-4-hydroxy-L-threonine => 4-Hydroxy-L-threonine + phosphate  (cytosol)
   Genes: CN23_RS13025

2. Erythrose 4-phosphate dehydrogenase, EC 1.2.1.72
   D-Erythrose 4-phosphate + H2O + NAD+ <=> 4-Phospho-D-erythronate + 2 H+ + NADH  (cytosol)
   Genes: 760770.3.1952.peg

3. Pyridoxine biosynthesis glutamine amidotransferase, EC 2.4.2.-
   Glyceraldehyde 3-phosphate + L-glutamine + D-ribulose 5-phosphate(2-) => L-glutamate + 3 H2O + H+ + phosphate + Pyridoxal 5-phosphate  (cytosol)
   Genes: CN23_RS09875 or CN23_RS09880

4. Pyridoxal Kinase, EC 2.7.1.35
   ATP + Pyridoxal => ADP + H+ + Pyridoxal 5-phosphate  (cytosol)
   Genes: 760770.3.1514_12.peg

Genes: CN23_RS13025, 760770.3.1952.peg, CN23_RS09875, CN23_RS09880, 760770.3.1514_12.peg

Subsystem: Vitamin B6 metabolism